Chloroalkane and chloroalkene degradation in Arthromitus sp. (strain SFB-mouse-Japan)
Subsystem of Path2Models BMID000000141812, a genome-scale metabolic model of Arthromitus sp. (strain SFB-mouse-Japan). It holds 6 reactions and 3 genes.
The model assigns no subsystems; reactions are grouped by the KEGG pathway of their KEGG reaction, so a group may be only a fragment of its pathway. Arrows are two-way because the pipeline did not curate directions.

- H(+) + NADH(2-) + acetyl-CoA(4-) <-> CoA + oxirane + NAD(+) in the intracellular. R05351 (EC 1.1.1.-), encoded by SFBM_0889.
- H(+) + NADH(2-) + trans-3-Chloroallyl aldehyde <-> 3-chloroprop-2-en-1-ol + NAD(+) in the intracellular. trans-3-Chloro-2-propene-1-ol:NAD+ oxidoreductase (EC 1.1.1.1), encoded by SFBM_1344.
- H(+) + NADH(2-) + cis-3-Chloroallyl aldehyde <-> cis-3-chloroprop-2-en-1-ol + NAD(+) in the intracellular. cis-3-chloro-2-propene-1-ol:NAD+ oxidoreductase (EC 1.1.1.1), encoded by SFBM_1344.
- 2 H(+) + NADH(2-) + chloroacetate <-> chloroacetaldehyde + H2O + NAD(+) in the intracellular. Chloroacetaldehyde:NAD+ oxidoreductase (EC 1.2.1.-, 1.2.1.3), encoded by SFBM_0225.
- H2O + trans-3-Chloroallyl aldehyde <-> 2 H(+) + 3-chloroacrylate in the intracellular. R05237 (EC 1.2.1.3), encoded by SFBM_0225.
- H2O + cis-3-Chloroallyl aldehyde <-> 2 H(+) + cis-3-Chloroacrylic acid in the intracellular. R05238 (EC 1.2.1.3), encoded by SFBM_0225.

Genes: SFBM_0889, SFBM_1344, SFBM_0225